Pathway: RNA polymerase - Thermotoga sp. Cell2
KEGG pathway thz03020
Organism: Thermotoga sp. Cell2 (Prokaryotes > Bacteria > Thermotogota > Thermotoga)
Genes are placed on KEGG's reference pathway by orthology. The organism may not use every step.
Only part of this genome's gene assignments is listed here.
Class: Genetic Information Processing > Transcription

[Genes]
  CELL2_06870: DNA-directed RNA polymerase subunit alpha [K03040; EC 2.7.7.6]
  rpoB (CELL2_02485): DNA-directed RNA polymerase subunit beta [K03043; EC 2.7.7.6]
  CELL2_02480: DNA-directed RNA polymerase subunit beta' [K03046; EC 2.7.7.6]
  rpoZ (CELL2_05815): DNA-directed RNA polymerase subunit omega [K03060; EC 2.7.7.6]
